A KEGG organism pathway
Organism: Rattus norvegicus (rat) (Eukaryotes > Animals > Mammals > Rodents) (part 2 of 15)
Projected from a reference pathway through KEGG orthologs, so not all of it need apply to this organism.

Reaction sequence 5:
4. (GlcNAc)2 (Man)1 (PP-Dol)1 <=> (GlcNAc)2 (Man)2 (PP-Dol)1. GDP-D-mannose + G00003 <=> GDP + G00004 (R05973, EC 2.4.1.132). Catalysed by alpha-1,3/alpha-1,6-mannosyltransferase: Alg2 (313231).
5. (GlcNAc)2 (Man)2 (PP-Dol)1 <=> (GlcNAc)2 (Man)3 (PP-Dol)1. GDP-D-mannose + G00004 <=> GDP + G00005 (R06238, EC 2.4.1.257). Catalysed by alpha-1,3/alpha-1,6-mannosyltransferase: Alg2.
6. (GlcNAc)2 (Man)3 (PP-Dol)1 <=> (GlcNAc)2 (Man)4 (PP-Dol)1. G00005 + GDP-D-mannose <=> G10526 + GDP (R06127, EC 2.4.1.131). Catalysed by alpha-1,2-mannosyltransferase: Alg11 (361174).
7. (GlcNAc)2 (Man)4 (PP-Dol)1 <=> (GlcNAc)2 (Man)5 (PP-Dol)1. G10526 + GDP-D-mannose <=> G00006 + GDP (R06128, EC 2.4.1.131). Catalysed by alpha-1,2-mannosyltransferase: Alg11.
8. (GlcNAc)2 (Man)5 (PP-Dol)1 <=> (GlcNAc)2 (Man)6 (PP-Dol)1. Dolichyl phosphate D-mannose + G00006 <=> Dolichyl phosphate + G10595 (R06258, EC 2.4.1.258). Catalysed by alpha-1,3-mannosyltransferase: Alg3 (287983).
9. (GlcNAc)2 (Man)6 (PP-Dol)1 <=> (GlcNAc)2 (Man)7 (PP-Dol)1. Dolichyl phosphate D-mannose + G10595 <=> Dolichyl phosphate + G10596 (R06259, EC 2.4.1.259). Catalysed by alpha-1,2-mannosyltransferase: Alg9 (367083).
10. (GlcNAc)2 (Man)7 (PP-Dol)1 <=> (GlcNAc)2 (Man)8 (PP-Dol)1. Dolichyl phosphate D-mannose + G10596 <=> Dolichyl phosphate + G10597 (R06260, EC 2.4.1.260). Catalysed by alpha-1,6-mannosyltransferase: Alg12 (315212).
11. (GlcNAc)2 (Man)8 (PP-Dol)1 <=> (GlcNAc)2 (Man)9 (PP-Dol)1. Dolichyl phosphate D-mannose + G10597 <=> Dolichyl phosphate + G00007 (R06261, EC 2.4.1.261). Catalysed by alpha-1,2-mannosyltransferase: Alg9.
12. From the substrate of step 1: Dolichyl phosphate <=> Dolichyl beta-D-glucosyl phosphate. UDP-glucose + Dolichyl phosphate <=> UDP + Dolichyl beta-D-glucosyl phosphate (R01005, EC 2.4.1.117). Catalysed by dolichyl-phosphate beta-glucosyltransferase: Alg5 (295051).
13. Dolichyl beta-D-glucosyl phosphate + (GlcNAc)2 (Man)9 (PP-Dol)1 <=> (Glc)1 (GlcNAc)2 (Man)9 (PP-Dol)1. Dolichyl D-glucosyl phosphate + G00007 <=> Dolichyl phosphate + G10598 (R06262, EC 2.4.1.267). Catalysed by alpha-1,3-glucosyltransferase: Alg6 (362547).
14. (Glc)1 (GlcNAc)2 (Man)9 (PP-Dol)1 <=> (Glc)2 (GlcNAc)2 (Man)9 (PP-Dol)1. Dolichyl D-glucosyl phosphate + G10598 <=> Dolichyl phosphate + G10599 (R06263, EC 2.4.1.265). Catalysed by alpha-1,3-glucosyltransferase: Alg8 (293129).
15. (Glc)2 (GlcNAc)2 (Man)9 (PP-Dol)1 <=> (Glc)3 (GlcNAc)2 (Man)9 (PP-Dol)1. Dolichyl D-glucosyl phosphate + G10599 <=> Dolichyl phosphate + G00008 (R06264, EC 2.4.1.256). Catalysed by alpha-1,2-glucosyltransferase: Alg10 (245960).

Reaction sequence 6:
1. Acetyl-CoA + Oxaloacetate <=> Citrate. Citrate + CoA <=> Acetyl-CoA + H2O + Oxaloacetate (R00351, EC 2.3.3.1). Catalysed by citrate synthase: Cs-ps1 (120093130), Cs (170587).
2. Citrate <=> Isocitrate. Citrate <=> cis-Aconitate + H2O (R01325, EC 4.2.1.3). Catalysed by aconitate hydratase: Aco1 (50655), Aco2 (79250). Then: Isocitrate <=> cis-Aconitate + H2O (R01900, EC 4.2.1.3). Catalysed by aconitate hydratase: Aco1, Aco2. Alternatively: Citrate <=> Isocitrate (R01324, EC 4.2.1.3). Catalysed by aconitate hydratase: Aco1, Aco2.
3. Isocitrate <=> 2-Oxoglutarate. Isocitrate + NADP+ <=> Oxalosuccinate + NADPH + H+ (R01899, EC 1.1.1.42). Catalysed by isocitrate dehydrogenase: Idh1 (24479), Idh2 (361596). Then: Oxalosuccinate <=> 2-Oxoglutarate + CO2 (R00268, EC 1.1.1.42). Catalysed by isocitrate dehydrogenase: Idh1, Idh2. Alternatively: Isocitrate + NADP+ <=> 2-Oxoglutarate + CO2 + NADPH + H+ (R00267, EC 1.1.1.42). Catalysed by isocitrate dehydrogenase: Idh1, Idh2. Alternatively: Isocitrate + NAD+ <=> 2-Oxoglutarate + CO2 + NADH + H+ (R00709, EC 1.1.1.41). Catalysed by isocitrate dehydrogenase (NAD+): 4933405O20Rikl (100125384), Idh3a (114096), Idh3g (25179), Idh3b (94173).
4. 2-Oxoglutarate + Enzyme N6-(lipoyl)lysine => [Dihydrolipoyllysine-residue succinyltransferase] S-succinyldihydrolipoyllysine. 2-Oxoglutarate + Thiamin diphosphate <=> 3-Carboxy-1-hydroxypropyl-ThPP + CO2 (R00621, EC 1.2.4.2). Catalysed by 2-oxoglutarate dehydrogenase E1 component: Ogdhl (290566), Ogdh (360975). Then: 3-Carboxy-1-hydroxypropyl-ThPP + Enzyme N6-(lipoyl)lysine <=> [Dihydrolipoyllysine-residue succinyltransferase] S-succinyldihydrolipoyllysine + Thiamin diphosphate (R03316, EC 1.2.4.2). Catalysed by 2-oxoglutarate dehydrogenase E1 component: Ogdhl, Ogdh. Alternatively: 2-Oxoglutarate + Enzyme N6-(lipoyl)lysine <=> [Dihydrolipoyllysine-residue succinyltransferase] S-succinyldihydrolipoyllysine + CO2 (R01700, EC 1.2.4.2). Catalysed by 2-oxoglutarate dehydrogenase E1 component: Ogdhl, Ogdh.
5. [Dihydrolipoyllysine-residue succinyltransferase] S-succinyldihydrolipoyllysine => Succinyl-CoA + Enzyme N6-(dihydrolipoyl)lysine. Succinyl-CoA + Enzyme N6-(dihydrolipoyl)lysine <=> CoA + [Dihydrolipoyllysine-residue succinyltransferase] S-succinyldihydrolipoyllysine (R02570, EC 2.3.1.61). Catalysed by 2-oxoglutarate dehydrogenase E2 component (dihydrolipoamide succinyltransferase): Dlst (299201).
6. Enzyme N6-(dihydrolipoyl)lysine <=> Enzyme N6-(lipoyl)lysine. Enzyme N6-(dihydrolipoyl)lysine + NAD+ <=> Enzyme N6-(lipoyl)lysine + NADH + H+ (R07618, EC 1.8.1.4). Catalysed by dihydrolipoyl dehydrogenase: Dld (298942).
7. Succinyl-CoA <=> Succinate. GTP + Succinate + CoA <=> GDP + Orthophosphate + Succinyl-CoA (R00432, EC 6.2.1.4). Catalysed by succinyl-CoA synthetase alpha subunit: Suclg1 (114597); succinyl-CoA synthetase beta subunit: Sucla2 (361071), Suclg2 (362404). Alternatively: ITP + Succinate + CoA <=> IDP + Orthophosphate + Succinyl-CoA (R00727, EC 6.2.1.4). Catalysed by succinyl-CoA synthetase alpha subunit: Suclg1; succinyl-CoA synthetase beta subunit: Sucla2, Suclg2.
8. Succinate <=> Fumarate. Quinone + Succinate <=> Hydroquinone + Fumarate (R02164, EC 1.3.5.1). Catalysed by succinate dehydrogenase (ubiquinone) flavoprotein subunit: Sdha (157074); succinate dehydrogenase (ubiquinone) iron-sulfur subunit: Sdhb (298596); succinate dehydrogenase (ubiquinone) cytochrome b560 subunit: Sdhc (289217); succinate dehydrogenase (ubiquinone) membrane anchor subunit: Sdhd (363061).
9. Fumarate <=> (S)-Malate. (S)-Malate <=> Fumarate + H2O (R01082, EC 4.2.1.2). Catalysed by fumarate hydratase, class II: Fh (24368).
10. (S)-Malate <=> Oxaloacetate. (S)-Malate + NAD+ <=> Oxaloacetate + NADH + H+ (R00342, EC 1.1.1.37). Catalysed by malate dehydrogenase: Mdh1 (24551); malate dehydrogenase: Mdh2 (81829).

Reaction sequence 7:
1. beta-D-Glucose 6-phosphate <=> D-Glucono-1,5-lactone 6-phosphate. beta-D-Glucose 6-phosphate + NADP+ <=> D-Glucono-1,5-lactone 6-phosphate + NADPH + H+ (R02736, EC 1.1.1.363, 1.1.1.49). Catalysed by glucose-6-phosphate 1-dehydrogenase: G6pd (24377); hexose-6-phosphate dehydrogenase: H6pd (298655). Alternatively: beta-D-Glucose 6-phosphate + NAD+ <=> D-Glucono-1,5-lactone 6-phosphate + NADH + H+ (R10907, EC 1.1.1.363). Catalysed by glucose-6-phosphate 1-dehydrogenase: G6pd.
2. D-Glucono-1,5-lactone 6-phosphate <=> 6-Phospho-D-gluconate. D-Glucono-1,5-lactone 6-phosphate + H2O <=> 6-Phospho-D-gluconate (R02035, EC 3.1.1.31). Catalysed by 6-phosphogluconolactonase: Pgls (290636); hexose-6-phosphate dehydrogenase: H6pd.
3. 6-Phospho-D-gluconate <=> D-Ribulose 5-phosphate. 6-Phospho-D-gluconate + NADP+ <=> D-Ribulose 5-phosphate + CO2 + NADPH + H+ (R01528, EC 1.1.1.44). Catalysed by 6-phosphogluconate dehydrogenase: Pgd (100360180). Alternatively: 6-Phospho-D-gluconate + NAD+ <=> D-Ribulose 5-phosphate + CO2 + NADH + H+ (R10221, EC 1.1.1.343). Catalysed by 6-phosphogluconate dehydrogenase: Pgd.
4. D-Ribulose 5-phosphate <=> D-Xylulose 5-phosphate (R01529, EC 5.1.3.1). Catalysed by ribulose-phosphate 3-epimerase: Rpe (501157).
5. From the product of step 3: D-Ribulose 5-phosphate <=> D-Ribose 5-phosphate. D-Ribose 5-phosphate <=> D-Ribulose 5-phosphate (R01056, EC 5.3.1.6). Catalysed by ribose 5-phosphate isomerase A: Rpia (362383).
6. D-Ribose 5-phosphate + D-Xylulose 5-phosphate <=> Sedoheptulose 7-phosphate + D-Glyceraldehyde 3-phosphate. Sedoheptulose 7-phosphate + D-Glyceraldehyde 3-phosphate <=> D-Ribose 5-phosphate + D-Xylulose 5-phosphate (R01641, EC 2.2.1.1). Catalysed by transketolase: Tktl2 (290685), Tkt (64524), Tktl1 (689374).
7. Sedoheptulose 7-phosphate + D-Glyceraldehyde 3-phosphate <=> D-Erythrose 4-phosphate + D-Fructose 6-phosphate (R08575, EC 2.2.1.2). Catalysed by transaldolase: Taldo1 (83688).
8. D-Erythrose 4-phosphate + D-Xylulose 5-phosphate <=> D-Fructose 6-phosphate + D-Glyceraldehyde 3-phosphate. D-Fructose 6-phosphate + D-Glyceraldehyde 3-phosphate <=> D-Erythrose 4-phosphate + D-Xylulose 5-phosphate (R01067, EC 2.2.1.1). Catalysed by transketolase: Tktl2, Tkt, Tktl1.
9. D-Fructose 6-phosphate <=> alpha-D-Glucose 6-phosphate. alpha-D-Glucose 6-phosphate <=> D-Fructose 6-phosphate (R13199, EC 5.3.1.9). Catalysed by glucose-6-phosphate isomerase: Gpi (292804).
10. alpha-D-Glucose 6-phosphate <=> beta-D-Glucose 6-phosphate (R02739, EC 5.3.1.9). Catalysed by glucose-6-phosphate isomerase: Gpi.

Reaction sequence 8:
1. alpha-D-Glucose <=> alpha-D-Glucose 6-phosphate. ATP + alpha-D-Glucose <=> ADP + alpha-D-Glucose 6-phosphate (R01786, EC 2.7.1.1, 2.7.1.2). Catalysed by hexokinase: Hkdc1 (100364027), Hk1 (25058), Hk2 (25059), Hk3 (25060); glucokinase: Gck (24385). Alternatively: alpha-D-Glucose + ADP <=> alpha-D-Glucose 6-phosphate + AMP (R09085, EC 2.7.1.147). Catalysed by ADP-dependent glucokinase: Adpgk (315722).
2. alpha-D-Glucose 6-phosphate <=> D-Fructose 6-phosphate. Reaction R13199 (Gpi), as in step 9 of reaction sequence 7.
3. D-Fructose 6-phosphate <=> D-Fructose 1,6-bisphosphate. ATP + D-Fructose 6-phosphate <=> ADP + D-Fructose 1,6-bisphosphate (R00756, EC 2.7.1.11). Catalysed by 6-phosphofructokinase 1: Pfkl (25741), Pfkp (60416), Pfkm (65152).
4. D-Fructose 1,6-bisphosphate <=> Glycerone phosphate + D-Glyceraldehyde 3-phosphate (R01068, EC 4.1.2.13). Catalysed by fructose-bisphosphate aldolase, class I: Aldoa (24189), Aldob (24190), Aldoc (24191), Aldoart2 (299052).
5. Glycerone phosphate <=> D-Glyceraldehyde 3-phosphate. D-Glyceraldehyde 3-phosphate <=> Glycerone phosphate (R01015, EC 5.3.1.1). Catalysed by triosephosphate isomerase (TIM): Tpi1 (24849), Tpi1l2 (498731), Tpi1l1 (500959).
6. D-Glyceraldehyde 3-phosphate <=> 3-Phospho-D-glyceroyl phosphate. D-Glyceraldehyde 3-phosphate + Orthophosphate + NAD+ <=> 3-Phospho-D-glyceroyl phosphate + NADH + H+ (R01061, EC 1.2.1.12). Catalysed by glyceraldehyde 3-phosphate dehydrogenase (phosphorylating): Gapdhl2 (108349792), Gapdhl3 (108352954), 120096209, 120101714, 134480667, 134480898, 134483684, Gapdh-ps119 (134486952), 134487102, Gapdh (24383), Gapdhl10 (290604), Gapdhl9 (295423), Gapdhl6 (303448); glyceraldehyde-3-phosphate dehydrogenase (phosphorylating), spermatogenic: Gapdhs (66020).
7. 3-Phospho-D-glyceroyl phosphate <=> 3-Phospho-D-glycerate. ATP + 3-Phospho-D-glycerate <=> ADP + 3-Phospho-D-glyceroyl phosphate (R01512, EC 2.7.2.3). Catalysed by phosphoglycerate kinase: Pgk1 (24644), Pgk2 (316265), Pgk1l1 (499525).
8. 3-Phospho-D-glycerate <=> 2-Phospho-D-glycerate. 2-Phospho-D-glycerate <=> 3-Phospho-D-glycerate (R01518, EC 5.4.2.11). Catalysed by 2,3-bisphosphoglycerate-dependent phosphoglycerate mutase: Pgam1 (24642), Pgam2 (24959); bisphosphoglycerate/phosphoglycerate mutase: Bpgm (296973).
9. 2-Phospho-D-glycerate <=> Phosphoenolpyruvate. 2-Phospho-D-glycerate <=> Phosphoenolpyruvate + H2O (R00658, EC 4.2.1.11). Catalysed by enolase 1/2/3: Eno1 (24333), Eno2 (24334), Eno3 (25438), Eno1l3 (287338), Eno4 (292138).
10. Phosphoenolpyruvate <=> Pyruvate. ATP + Pyruvate <=> ADP + Phosphoenolpyruvate (R00200, EC 2.7.1.40). Catalysed by pyruvate kinase: Pkml1 (100362738), Pkm-ps20 (100364062), Pkm (25630); pyruvate kinase isozymes R/L: Pklr (24651).

Reaction sequence 9:
1. Dolichyl phosphate D-mannose + [Protein]-L-serine <=> (Man)1 (Ser/Thr)1. Dolichyl phosphate D-mannose + [Protein]-L-serine <=> Dolichyl phosphate + G13027 (R07620, EC 2.4.1.109). Catalysed by dolichyl-phosphate-mannose-protein mannosyltransferase: Pomt2 (688673), Pomt1 (84430).
2. (Man)1 (Ser/Thr)1 <=> (GlcNAc)1 (Man)1 (Ser/Thr)1. UDP-N-acetyl-D-glucosamine + G13027 <=> UDP + G13087 (R11407, EC 2.4.1.312). Catalysed by protein O-mannose beta-1,4-N-acetylglucosaminyltransferase: Pomgnt2 (316091).
3. (GlcNAc)1 (Man)1 (Ser/Thr)1 <=> O-mannose core M3. G13087 + UDP-N-acetyl-D-galactosamine <=> O-mannose core M3 + UDP (R12292, EC 2.4.1.313). Catalysed by beta-1,3-N-acetylgalactosaminyltransferase 2: B3galnt2 (291212).
4. O-mannose core M3 <=> Phospho-core M3. O-mannose core M3 + ATP <=> Phospho-core M3 + ADP (R12293, EC 2.7.1.183). Catalysed by glycoprotein-mannosyl O6-kinase: Pomk (306549).
5. New starting compound: CTP + D-Ribitol 5-phosphate <=> CDP-ribitol. CTP + D-Ribitol 5-phosphate <=> Diphosphate + CDP-ribitol (R02921, EC 2.7.7.40). Catalysed by D-ribitol-5-phosphate cytidylyltransferase: Crppa (493574).
6. CDP-ribitol + Phospho-core M3 <=> (GalNAc)1 (GlcNAc)1 (Man)1 (Rib-ol)1 (P)2 (Ser/Thr)1. Phospho-core M3 + CDP-ribitol <=> G13093 + CMP (R12294, EC 2.7.8.-). Catalysed by fukutin: Fktn (362520).
7. (GalNAc)1 (GlcNAc)1 (Man)1 (Rib-ol)1 (P)2 (Ser/Thr)1 <=> (GalNAc)1 (GlcNAc)1 (Man)1 (Rib-ol)2 (P)3 (Ser/Thr)1. G13093 + CDP-ribitol <=> G13094 + CMP (R12295, EC 2.7.8.-). Catalysed by fukutin-related protein: Fkrp (308390).
8. (GalNAc)1 (GlcNAc)1 (Man)1 (Rib-ol)2 (P)3 (Ser/Thr)1 <=> (GalNAc)1 (GlcNAc)1 (Man)1 (Rib-ol)2 (Xyl)1 (P)3 (Ser/Thr)1. UDP-D-xylose + G13094 <=> UDP + G13095 (R12244, EC 2.4.2.61). Catalysed by alpha-dystroglycan beta1,4-xylosyltransferase: Rxylt1 (299841).
9. (GalNAc)1 (GlcNAc)1 (Man)1 (Rib-ol)2 (Xyl)1 (P)3 (Ser/Thr)1 <=> (GalNAc)1 (GlcA)1 (GlcNAc)1 (Man)1 (Rib-ol)2 (Xyl)1 (P)3 (Ser/Thr)1. G13095 + UDP-D-glucuronate <=> G13096 + UDP (R12296, EC 2.4.1.-). Catalysed by beta-1,4-glucuronyltransferase 1: B4gat1 (293667).
10. (GalNAc)1 (GlcA)1 (GlcNAc)1 (Man)1 (Rib-ol)2 (Xyl)1 (P)3 (Ser/Thr)1 <=> (GalNAc)1 (GlcA)1 (GlcNAc)1 (Man)1 (Rib-ol)2 (Xyl)2 (P)3 (Ser/Thr)1. G13096 + UDP-D-xylose <=> G13097 + UDP (R12297, EC 2.4.2.-). Catalysed by glycosyltransferase-like protein LARGE: Large2 (311202), Large1 (361368).
11. (GalNAc)1 (GlcA)1 (GlcNAc)1 (Man)1 (Rib-ol)2 (Xyl)2 (P)3 (Ser/Thr)1 <=> (GalNAc)1 (GlcA)2 (GlcNAc)1 (Man)1 (Rib-ol)2 (Xyl)2 (P)3 (Ser/Thr)1. G13097 + UDP-D-glucuronate <=> G13098 + UDP (R12298, EC 2.4.1.-). Catalysed by glycosyltransferase-like protein LARGE: Large2, Large1.

Reaction sequence 10 (genes listed for only part of it):
1. 5-Phospho-alpha-D-ribose 1-diphosphate + L-Glutamine <=> 5-Phosphoribosylamine. 5-Phosphoribosylamine + Diphosphate + L-Glutamate <=> L-Glutamine + 5-Phospho-alpha-D-ribose 1-diphosphate + H2O (R01072, EC 2.4.2.14). Catalysed by amidophosphoribosyltransferase: Ppat (117544).
2. 5-Phosphoribosylamine <=> 5'-Phosphoribosylglycinamide. ATP + 5-Phosphoribosylamine + Glycine <=> ADP + Orthophosphate + 5'-Phosphoribosylglycinamide (R04144, EC 6.3.4.13). Catalysed by phosphoribosylamine--glycine ligase / phosphoribosylglycinamide formyltransferase / phosphoribosylformylglycinamidine cyclo-ligase: Gart (288259).
3. 5'-Phosphoribosylglycinamide <=> 5'-Phosphoribosyl-N-formylglycinamide. 10-Formyltetrahydrofolate + 5'-Phosphoribosylglycinamide <=> Tetrahydrofolate + 5'-Phosphoribosyl-N-formylglycinamide (R04325, EC 2.1.2.2). Catalysed by phosphoribosylamine--glycine ligase / phosphoribosylglycinamide formyltransferase / phosphoribosylformylglycinamidine cyclo-ligase: Gart.
4. 5'-Phosphoribosyl-N-formylglycinamide <=> 2-(Formamido)-N1-(5'-phosphoribosyl)acetamidine. ATP + 5'-Phosphoribosyl-N-formylglycinamide + L-Glutamine + H2O <=> ADP + Orthophosphate + 2-(Formamido)-N1-(5'-phosphoribosyl)acetamidine + L-Glutamate (R04463, EC 6.3.5.3). Catalysed by phosphoribosylformylglycinamidine synthase: Pfas (287420).
5. 2-(Formamido)-N1-(5'-phosphoribosyl)acetamidine <=> Aminoimidazole ribotide. ATP + 2-(Formamido)-N1-(5'-phosphoribosyl)acetamidine <=> ADP + Orthophosphate + Aminoimidazole ribotide (R04208, EC 6.3.3.1). Catalysed by phosphoribosylamine--glycine ligase / phosphoribosylglycinamide formyltransferase / phosphoribosylformylglycinamidine cyclo-ligase: Gart.
6. Aminoimidazole ribotide <=> 5-Carboxyamino-1-(5-phospho-D-ribosyl)imidazole. Reaction R07404. No gene is listed for this step.
7. 5-Carboxyamino-1-(5-phospho-D-ribosyl)imidazole <=> 1-(5-Phospho-D-ribosyl)-5-amino-4-imidazolecarboxylate. Reaction R07405. No gene is listed for this step.
* Alternative to steps 6-7: Aminoimidazole ribotide <=> 1-(5-Phospho-D-ribosyl)-5-amino-4-imidazolecarboxylate. 1-(5-Phospho-D-ribosyl)-5-amino-4-imidazolecarboxylate <=> Aminoimidazole ribotide + CO2 (R04209, EC 4.1.1.21). Catalysed by phosphoribosylaminoimidazole carboxylase / phosphoribosylaminoimidazole-succinocarboxamide synthase: 100359876, Paics (140946).
8. 1-(5-Phospho-D-ribosyl)-5-amino-4-imidazolecarboxylate <=> 1-(5'-Phosphoribosyl)-5-amino-4-(N-succinocarboxamide)-imidazole. ATP + 1-(5-Phospho-D-ribosyl)-5-amino-4-imidazolecarboxylate + L-Aspartate <=> ADP + Orthophosphate + 1-(5'-Phosphoribosyl)-5-amino-4-(N-succinocarboxamide)-imidazole (R04591, EC 6.3.2.6). Catalysed by phosphoribosylaminoimidazole carboxylase / phosphoribosylaminoimidazole-succinocarboxamide synthase: 100359876, Paics.
9. 1-(5'-Phosphoribosyl)-5-amino-4-(N-succinocarboxamide)-imidazole <=> 1-(5'-Phosphoribosyl)-5-amino-4-imidazolecarboxamide. 1-(5'-Phosphoribosyl)-5-amino-4-(N-succinocarboxamide)-imidazole <=> Fumarate + 1-(5'-Phosphoribosyl)-5-amino-4-imidazolecarboxamide (R04559, EC 4.3.2.2). Catalysed by adenylosuccinate lyase: Adsl (315150).
10. 1-(5'-Phosphoribosyl)-5-amino-4-imidazolecarboxamide <=> 1-(5'-Phosphoribosyl)-5-formamido-4-imidazolecarboxamide. 10-Formyltetrahydrofolate + 1-(5'-Phosphoribosyl)-5-amino-4-imidazolecarboxamide <=> Tetrahydrofolate + 1-(5'-Phosphoribosyl)-5-formamido-4-imidazolecarboxamide (R04560, EC 2.1.2.3). Catalysed by phosphoribosylaminoimidazolecarboxamide formyltransferase / IMP cyclohydrolase: Atic (81643).
11. 1-(5'-Phosphoribosyl)-5-formamido-4-imidazolecarboxamide <=> IMP. IMP + H2O <=> 1-(5'-Phosphoribosyl)-5-formamido-4-imidazolecarboxamide (R01127, EC 3.5.4.10). Catalysed by phosphoribosylaminoimidazolecarboxamide formyltransferase / IMP cyclohydrolase: Atic.

Reaction sequence 11:
1. L-Lysine <=> N6-(L-1,3-Dicarboxypropyl)-L-lysine. N6-(L-1,3-Dicarboxypropyl)-L-lysine + NADP+ + H2O <=> L-Lysine + 2-Oxoglutarate + NADPH + H+ (R00716, EC 1.5.1.8). Catalysed by alpha-aminoadipic semialdehyde synthase: Aass (296925).
2. N6-(L-1,3-Dicarboxypropyl)-L-lysine <=> L-2-Aminoadipate 6-semialdehyde. N6-(L-1,3-Dicarboxypropyl)-L-lysine + NAD+ + H2O <=> L-Glutamate + L-2-Aminoadipate 6-semialdehyde + NADH + H+ (R02313, EC 1.5.1.9). Catalysed by alpha-aminoadipic semialdehyde synthase: Aass.
3. L-2-Aminoadipate 6-semialdehyde <=> L-2-Aminoadipate. L-2-Aminoadipate 6-semialdehyde + NAD+ + H2O <=> L-2-Aminoadipate + NADH + H+ (R03102, EC 1.2.1.31). Catalysed by aldehyde dehydrogenase family 7 member A1: Aldh7a1 (291450). Alternatively: L-2-Aminoadipate 6-semialdehyde + NADP+ + H2O <=> L-2-Aminoadipate + NADPH + H+ (R03103, EC 1.2.1.31). Catalysed by aldehyde dehydrogenase family 7 member A1: Aldh7a1.
4. L-2-Aminoadipate <=> 2-Oxoadipate. L-2-Aminoadipate + 2-Oxoglutarate <=> 2-Oxoadipate + L-Glutamate (R01939, EC 2.6.1.39). Catalysed by kynurenine/2-aminoadipate aminotransferase: Aadat (29416).
5. 2-Oxoadipate + Enzyme N6-(lipoyl)lysine => [Dihydrolipoyllysine-residue succinyltransferase] S-glutaryldihydrolipoyllysine. 2-Oxoadipate + Enzyme N6-(lipoyl)lysine <=> [Dihydrolipoyllysine-residue succinyltransferase] S-glutaryldihydrolipoyllysine + CO2 (R01940, EC 1.2.4.-). Catalysed by 2-oxoadipate dehydrogenase E1 component: Dhtkd1 (361272). Alternatively: 2-Oxoadipate + Thiamin diphosphate <=> 4-Carboxy-1-hydroxybutyryl-ThPP + CO2 (R13166, EC 1.2.4.-). Catalysed by 2-oxoadipate dehydrogenase E1 component: Dhtkd1. Then: 4-Carboxy-1-hydroxybutyryl-ThPP + Enzyme N6-(lipoyl)lysine <=> [Dihydrolipoyllysine-residue succinyltransferase] S-glutaryldihydrolipoyllysine + Thiamin diphosphate (R13167, EC 1.2.4.-). Catalysed by 2-oxoadipate dehydrogenase E1 component: Dhtkd1.
6. [Dihydrolipoyllysine-residue succinyltransferase] S-glutaryldihydrolipoyllysine => Glutaryl-CoA. Glutaryl-CoA + Enzyme N6-(dihydrolipoyl)lysine <=> CoA + [Dihydrolipoyllysine-residue succinyltransferase] S-glutaryldihydrolipoyllysine (R02571, EC 2.3.1.61). Catalysed by 2-oxoglutarate dehydrogenase E2 component (dihydrolipoamide succinyltransferase): Dlst.
* Alternative to steps 5-6: 2-Oxoadipate <=> Glutaryl-CoA. 2-Oxoadipate + CoA + NAD+ <=> Glutaryl-CoA + CO2 + NADH + H+ (R01933, EC 1.2.1.-). Catalysed by dihydrolipoyl dehydrogenase: Dld; 2-oxoglutarate dehydrogenase E2 component (dihydrolipoamide succinyltransferase): Dlst; 2-oxoadipate dehydrogenase E1 component: Dhtkd1.
7. New starting compound: Enzyme N6-(dihydrolipoyl)lysine <=> Enzyme N6-(lipoyl)lysine. Reaction R07618 (Dld), as in step 6 of reaction sequence 6.
8. From the product of step 6: Glutaryl-CoA <=> Crotonoyl-CoA. Glutaryl-CoA + Electron-transferring flavoprotein <=> Crotonoyl-CoA + Reduced electron-transferring flavoprotein + CO2 (R02488, EC 1.3.8.6). Catalysed by glutaryl-CoA dehydrogenase: Gcdh (364975).
9. Crotonoyl-CoA <=> (S)-3-Hydroxybutanoyl-CoA. Reaction R03026 (Echs1, Ehhadh, Hadha), as in step 26 of reaction sequence 2.
10. (S)-3-Hydroxybutanoyl-CoA <=> Acetoacetyl-CoA. Reaction R01975 (Hadh, Ehhadh), as in step 27 of reaction sequence 2.

Reaction sequence 12 (genes listed for only part of it):
1. L-Methionine <=> S-Adenosyl-L-methionine. Orthophosphate + Diphosphate + S-Adenosyl-L-methionine <=> ATP + L-Methionine + H2O (R00177, EC 2.5.1.6). Catalysed by S-adenosylmethionine synthetase: Mat2a (171347), Mat1a (25331), Mat2al1 (498211), Mat2b (683630).
2. S-Adenosyl-L-methionine <=> S-Adenosylmethioninamine. S-Adenosyl-L-methionine + H+ <=> S-Adenosylmethioninamine + CO2 (R00178, EC 4.1.1.50). Catalysed by S-adenosylmethionine decarboxylase: Amd1 (81640).
3. S-Adenosylmethioninamine <=> 5'-Methylthioadenosine. S-Adenosylmethioninamine + Putrescine <=> 5'-Methylthioadenosine + Spermidine (R01920, EC 2.5.1.16). Catalysed by spermidine synthase: 120101528, Srm (84596).
4. 5'-Methylthioadenosine <=> 5-Methylthio-D-ribose. Reaction R01401. No gene is listed for this step.
5. 5-Methylthio-D-ribose <=> S-Methyl-5-thio-D-ribose 1-phosphate. Reaction R04143. No gene is listed for this step.
* Alternative to steps 4-5: 5'-Methylthioadenosine <=> S-Methyl-5-thio-D-ribose 1-phosphate. 5'-Methylthioadenosine + Orthophosphate <=> Adenine + S-Methyl-5-thio-D-ribose 1-phosphate (R01402, EC 2.4.2.28). Catalysed by 5'-methylthioadenosine phosphorylase: Mtap (298227); purine-nucleoside/S-methyl-5'-thioadenosine phosphorylase / adenosine deaminase: Lacc1 (313790).
6. S-Methyl-5-thio-D-ribose 1-phosphate <=> S-Methyl-5-thio-D-ribulose 1-phosphate (R04420, EC 5.3.1.23). Catalysed by methylthioribose-1-phosphate isomerase: Mri1 (288912).
7. S-Methyl-5-thio-D-ribulose 1-phosphate <=> 2,3-Diketo-5-methylthiopentyl-1-phosphate. S-Methyl-5-thio-D-ribulose 1-phosphate <=> 2,3-Diketo-5-methylthiopentyl-1-phosphate + H2O (R07392, EC 4.2.1.109). Catalysed by methylthioribulose-1-phosphate dehydratase: Apip (295961).
8. 2,3-Diketo-5-methylthiopentyl-1-phosphate <=> 2-Hydroxy-3-keto-5-methylthiopentenyl-1-phosphate. Reaction R07393. No gene is listed for this step.
9. 2-Hydroxy-3-keto-5-methylthiopentenyl-1-phosphate <=> 1,2-Dihydroxy-5-(methylthio)pent-1-en-3-one. Reaction R07394. No gene is listed for this step.
* Alternative to steps 8-9: 2,3-Diketo-5-methylthiopentyl-1-phosphate <=> 1,2-Dihydroxy-5-(methylthio)pent-1-en-3-one. 2,3-Diketo-5-methylthiopentyl-1-phosphate + H2O <=> 1,2-Dihydroxy-5-(methylthio)pent-1-en-3-one + Orthophosphate (R07395, EC 3.1.3.77). Catalysed by enolase-phosphatase E1: Enoph1 (305177).
10. 1,2-Dihydroxy-5-(methylthio)pent-1-en-3-one <=> 4-Methylthio-2-oxobutanoic acid. 1,2-Dihydroxy-5-(methylthio)pent-1-en-3-one + Oxygen <=> 4-Methylthio-2-oxobutanoic acid + Formate (R07364, EC 1.13.11.54). Catalysed by 1,2-dihydroxy-3-keto-5-methylthiopentene dioxygenase: Adi1 (298934).
11. 4-Methylthio-2-oxobutanoic acid <=> L-Methionine. 4-Methylthio-2-oxobutanoic acid + L-Glutamate <=> L-Methionine + 2-Oxoglutarate (R07396, EC 2.6.1.5). Catalysed by tyrosine aminotransferase: Tat (24813).

Reaction sequence 13:
1. L-Leucine <=> 4-Methyl-2-oxopentanoate. L-Leucine + 2-Oxoglutarate <=> 4-Methyl-2-oxopentanoate + L-Glutamate (R01090, EC 2.6.1.42). Catalysed by branched-chain amino acid aminotransferase: Bcat1 (29592), Bcat2 (64203).
2. 4-Methyl-2-oxopentanoate + Enzyme N6-(lipoyl)lysine => [Dihydrolipoyllysine-residue (2-methylpropanoyl)transferase] S-(3-methylbutanoyl)dihydrolipoyllysine. 4-Methyl-2-oxopentanoate + Thiamin diphosphate <=> 3-Methyl-1-hydroxybutyl-ThPP + CO2 (R07601, EC 1.2.4.4). Catalysed by 2-oxoisovalerate dehydrogenase E1 component subunit alpha: Bckdha (25244); 2-oxoisovalerate dehydrogenase E1 component subunit beta: Bckdhb (29711). Then: 3-Methyl-1-hydroxybutyl-ThPP + Enzyme N6-(lipoyl)lysine <=> [Dihydrolipoyllysine-residue (2-methylpropanoyl)transferase] S-(3-methylbutanoyl)dihydrolipoyllysine + Thiamin diphosphate (R07602, EC 1.2.4.4). Catalysed by 2-oxoisovalerate dehydrogenase E1 component subunit alpha: Bckdha; 2-oxoisovalerate dehydrogenase E1 component subunit beta: Bckdhb.
3. [Dihydrolipoyllysine-residue (2-methylpropanoyl)transferase] S-(3-methylbutanoyl)dihydrolipoyllysine <=> 3-Methylbutanoyl-CoA + Enzyme N6-(dihydrolipoyl)lysine. 3-Methylbutanoyl-CoA + Enzyme N6-(dihydrolipoyl)lysine <=> CoA + [Dihydrolipoyllysine-residue (2-methylpropanoyl)transferase] S-(3-methylbutanoyl)dihydrolipoyllysine (R04097, EC 2.3.1.168). Catalysed by 2-oxoisovalerate dehydrogenase E2 component (dihydrolipoyl transacylase): Dbt (29611).
4. Enzyme N6-(dihydrolipoyl)lysine <=> Enzyme N6-(lipoyl)lysine. Reaction R07618 (Dld), as in step 6 of reaction sequence 6.
5. From the product of step 3: 3-Methylbutanoyl-CoA <=> 3-Methylcrotonyl-CoA. 3-Methylbutanoyl-CoA + FAD <=> 3-Methylcrotonyl-CoA + FADH2 (R04095, EC 1.3.8.4, 1.3.8.7). Catalysed by acyl-CoA dehydrogenase: Acadm; isovaleryl-CoA dehydrogenase: Ivd (24513).
6. 3-Methylcrotonyl-CoA <=> 3-Methylglutaconyl-CoA. ATP + 3-Methylcrotonyl-CoA + HCO3- <=> ADP + Orthophosphate + 3-Methylglutaconyl-CoA (R04138, EC 6.4.1.4). Catalysed by 3-methylcrotonyl-CoA carboxylase alpha subunit: Mccc1 (294972); 3-methylcrotonyl-CoA carboxylase beta subunit: Mccc2 (361884).
7. 3-Methylglutaconyl-CoA <=> (S)-3-Hydroxy-3-methylglutaryl-CoA. (S)-3-Hydroxy-3-methylglutaryl-CoA <=> 3-Methylglutaconyl-CoA + H2O (R02085, EC 4.2.1.18). Catalysed by methylglutaconyl-CoA hydratase: Auh (361215).
8. (S)-3-Hydroxy-3-methylglutaryl-CoA <=> Acetoacetate. (S)-3-Hydroxy-3-methylglutaryl-CoA <=> Acetyl-CoA + Acetoacetate (R01360, EC 4.1.3.4). Catalysed by hydroxymethylglutaryl-CoA lyase: Hmgcll1 (367112), Hmgcl (79238).

This pathway is Metabolic pathways - Rattus norvegicus (rat).
KEGG pathway rno01100
